AGORA2 Streptococcus agalactiae STIR CD 22: Beta-alanine metabolism
Organism: Streptococcus agalactiae STIR CD 22
7 reactions and 11 genes.

1. Aminobutyraldehyde Dehydrogenase, EC 1.2.1.-, 1.2.1.19, 1.2.1.3
   4-Aminobutanal + H2O + NAD+ -> 4-Aminobutanoate + 2 H+ + NADH  (cytosol)
   Genes: WP_000323650.1 or (SAG0126_RS119645 or WP_000542450.1)

2. 4-Aminobutyraldehyde:nad[c]+ oxidoreductase, EC 1.2.1.3
   4-Aminobutanal + H2O + NADP+ <-> 4-Aminobutanoate + 2 H+ + NADPH  (cytosol)
   Genes: WP_000323650.1

3. beta-Alanyl-CoA cmmonia-lyase
   beta-Alanyl-CoA <-> H+ + Ammonium + acryloyl-CoA(4-)  (cytosol)
   Genes: WP_000164574.1 or SAG0126_RS117340

4. beta-Alanyl-N(pai)-methyl-L-histidine hydrolase
   Anserine + H2O <-> 3-Methylhistidine + beta-alanine  (cytosol)
   Genes: SAG0126_RS111540

5. N-(D-1-carboxyethyl)-beta-alanine:NAD+ oxidoreductase(beta-alanine-forming)
   beta-Alanopine + H2O + NAD+ <-> beta-alanine + H+ + NADH + Pyruvate  (cytosol)
   Genes: QOR44_RS06445 or WP_000358401.1 or SAG0126_RS111845

6. N-Acetyl-beta-alanine amidohydrolase
   H2O + N-Acetyl-beta-alanine <-> Acetate + beta-alanine  (cytosol)
   Genes: nagA or SAG0126_RS114440

7. Beta-Aminopropion Aldehyde:NAD+ Oxidoreductase
   beta-Aminopropion aldehyde + H2O + NAD+ -> beta-alanine + 2 H+ + NADH  (cytosol)
   Genes: WP_000323650.1